Path2Models BMID000000141998: Steroid degradation
Organism: Drosophila melanogaster
1 reaction and 1 gene.
The model assigns no subsystems; reactions are grouped by the KEGG pathway of their KEGG reaction, so a group may be only a fragment of its pathway. Arrows are two-way because the pipeline did not curate directions.

reaction | equation | compartment | EC | gene rule | PMID
Testosterone:NAD+ 17-oxidoreductase | H(+) + NADH(2-) + androstenedione ⇌ testosterone + NAD(+) | intracellular | 1.1.1.239, 1.1.1.51, 1.1.1.62, 1.1.1.63 | MetaCyc_FBGN0021765_MONOMER | -